Model Exported from COBRA Toolbox (emilpaulitz/PCM): galactolipid synthesis, prokaryotic pathway
Organism: an organism or community that the file does not name
26 reactions and 4 genes.

1. monogalactosyldiacylglycerol synthase, EC 2.4.1.46
   UDP-alpha-D-galactose [chloroplast] + [GL0201] DG(16:0/16:0) [chloroplastMembrane] => Uridine diphosphate [chloroplast] + H+, proton [chloroplast] + [GL0501] MGDG(16:0/16:0) [chloroplastMembrane]
   Evidence: PMID 11553816

2. palmitoyl-(glycerolipid) 7-desaturase, EC 1.14.19.42
   O2, oxygen [chloroplast] + 2 H+, proton [chloroplast] + 2 Reduced ferredoxin [chloroplast] + [GL0501] MGDG(16:0/16:0) [chloroplastMembrane] => 2 H2O, water [chloroplast] + 2 Oxidized ferredoxin [chloroplast] + [GL0501] MGDG(16:0/16:1(7Z)) [chloroplastMembrane]
   Genes: ATShahdara_3G25060
   Evidence: PMID 15579662

3. palmitoyl-(glycerolipid) 7-desaturase, EC 1.14.19.42
   O2, oxygen [chloroplast] + 2 H+, proton [chloroplast] + 2 Reduced ferredoxin [chloroplast] + [GL0501] MGDG(16:0/16:1(7Z)) [chloroplastMembrane] => 2 H2O, water [chloroplast] + 2 Oxidized ferredoxin [chloroplast] + [GL0501] MGDG(16:1(7Z)/16:1(7Z)) [chloroplastMembrane]
   Genes: ATShahdara_3G25060
   Evidence: PMID 15579662

4. omega-6 fatty acid desaturase, chloroplastic, EC 1.14.19.23
   O2, oxygen [chloroplast] + 2 H+, proton [chloroplast] + 2 Reduced ferredoxin [chloroplast] + [GL0501] MGDG(16:1(7Z)/16:1(7Z)) [chloroplastMembrane] => 2 H2O, water [chloroplast] + 2 Oxidized ferredoxin [chloroplast] + [GL0501] MGDG(16:1(7Z)/16:2(7Z,10Z)) [chloroplastMembrane]
   Genes: ATShahdara_4G37920

5. omega-6 fatty acid desaturase, chloroplastic, EC 1.14.19.23
   O2, oxygen [chloroplast] + 2 H+, proton [chloroplast] + 2 Reduced ferredoxin [chloroplast] + [GL0501] MGDG(16:1(7Z)/16:2(7Z,10Z)) [chloroplastMembrane] => 2 H2O, water [chloroplast] + 2 Oxidized ferredoxin [chloroplast] + [GL0501] MGDG(16:2(7Z,10Z)/16:2(7Z,10Z)) [chloroplastMembrane]
   Genes: ATShahdara_4G37920

6. sn-2 acyl-lipid omega-3 desaturase, chloroplastic, EC 1.14.19.35
   O2, oxygen [chloroplast] + 2 H+, proton [chloroplast] + 2 Reduced ferredoxin [chloroplast] + [GL0501] MGDG(16:2(7Z,10Z)/16:2(7Z,10Z)) [chloroplastMembrane] => 2 H2O, water [chloroplast] + 2 Oxidized ferredoxin [chloroplast] + [GL0501] MGDG(16:2(7Z,10Z)/16:3(7Z,10Z,13Z)) [chloroplastMembrane]
   Genes: ATShahdara_3G22600 or ATShahdara_5G14320
   Evidence: PMID 15545277

7. digalactosyldiacylglycerol synthase, EC 2.4.1.241
   UDP-alpha-D-galactose [chloroplast] + [GL0501] MGDG(16:1(7Z)/16:2(7Z,10Z)) [chloroplastMembrane] => Uridine diphosphate [chloroplast] + H+, proton [chloroplast] + [GL0501] DGDG(16:1(7Z)_16:2(7Z,10Z)) [chloroplastMembrane]

8. palmitoyl-(glycerolipid) 7-desaturase, EC 1.14.19.42
   O2, oxygen [chloroplast] + 2 H+, proton [chloroplast] + 2 Reduced ferredoxin [chloroplast] + [GL0501] MGDG(18:1(9Z)/16:0), prokaryotic [chloroplastMembrane] => 2 H2O, water [chloroplast] + 2 Oxidized ferredoxin [chloroplast] + [GL0501] MGDG(18:1(9Z)/16:1(7Z)), prokaryotic [chloroplastMembrane]
   Genes: ATShahdara_3G25060
   Evidence: PMID 15579662

9. omega-6 fatty acid desaturase, chloroplastic, EC 1.14.19.23
   O2, oxygen [chloroplast] + 2 H+, proton [chloroplast] + 2 Reduced ferredoxin [chloroplast] + [GL0501] MGDG(18:1(9Z)/16:1(7Z)), prokaryotic [chloroplastMembrane] => 2 H2O, water [chloroplast] + 2 Oxidized ferredoxin [chloroplast] + [GL0501] MGDG(18:2(9Z,12Z)/16:1(7Z)), prokaryotic [chloroplastMembrane]
   Genes: ATShahdara_4G37920

10. omega-6 fatty acid desaturase, chloroplastic, EC 1.14.19.23
   O2, oxygen [chloroplast] + 2 H+, proton [chloroplast] + 2 Reduced ferredoxin [chloroplast] + [GL0501] MGDG(18:2(9Z,12Z)/16:1(7Z)), prokaryotic [chloroplastMembrane] => 2 H2O, water [chloroplast] + 2 Oxidized ferredoxin [chloroplast] + [GL0501] MGDG(18:2(9Z,12Z)/16:2(7Z,10Z)), prokaryotic [chloroplastMembrane]
   Genes: ATShahdara_4G37920

11. sn-2 acyl-lipid omega-3 desaturase, chloroplastic, EC 1.14.19.35
   O2, oxygen [chloroplast] + 2 H+, proton [chloroplast] + 2 Reduced ferredoxin [chloroplast] + [GL0501] MGDG(18:2(9Z,12Z)/16:2(7Z,10Z)), prokaryotic [chloroplastMembrane] => 2 H2O, water [chloroplast] + 2 Oxidized ferredoxin [chloroplast] + [GL0501] MGDG(18:2(9Z,12Z)/16:3(7Z,10Z,13Z)), prokaryotic [chloroplastMembrane]
   Genes: ATShahdara_3G22600 or ATShahdara_5G14320
   Evidence: PMID 15545277

12. sn-2 acyl-lipid omega-3 desaturase, chloroplastic, EC 1.14.19.35
   O2, oxygen [chloroplast] + 2 H+, proton [chloroplast] + 2 Reduced ferredoxin [chloroplast] + [GL0501] MGDG(18:2(9Z,12Z)/16:3(7Z,10Z,13Z)), prokaryotic [chloroplastMembrane] => 2 H2O, water [chloroplast] + 2 Oxidized ferredoxin [chloroplast] + [GL0501] MGDG(18:3(9Z,12Z,15Z)/16:3(7Z,10Z,13Z)), prokaryotic [chloroplastMembrane]
   Genes: ATShahdara_3G22600 or ATShahdara_5G14320
   Evidence: PMID 15545277

13. sn-2 acyl-lipid omega-3 desaturase, chloroplastic, EC 1.14.19.35
   O2, oxygen [chloroplast] + 2 H+, proton [chloroplast] + 2 Reduced ferredoxin [chloroplast] + [GL0501] MGDG(18:2(9Z,12Z)/16:2(7Z,10Z)), prokaryotic [chloroplastMembrane] => 2 H2O, water [chloroplast] + 2 Oxidized ferredoxin [chloroplast] + [GL0501] MGDG(18:3(9Z,12Z,15Z)/16:2(7Z,10Z)), prokaryotic [chloroplastMembrane]
   Genes: ATShahdara_3G22600 or ATShahdara_5G14320
   Evidence: PMID 15545277

14. sn-2 acyl-lipid omega-3 desaturase, chloroplastic, EC 1.14.19.35
   O2, oxygen [chloroplast] + 2 H+, proton [chloroplast] + 2 Reduced ferredoxin [chloroplast] + [GL0501] MGDG(18:3(9Z,12Z,15Z)/16:2(7Z,10Z)), prokaryotic [chloroplastMembrane] => 2 H2O, water [chloroplast] + 2 Oxidized ferredoxin [chloroplast] + [GL0501] MGDG(18:3(9Z,12Z,15Z)/16:3(7Z,10Z,13Z)), prokaryotic [chloroplastMembrane]
   Genes: ATShahdara_3G22600 or ATShahdara_5G14320
   Evidence: PMID 15545277

15. omega-6 fatty acid desaturase, chloroplastic, EC 1.14.19.23
   O2, oxygen [chloroplast] + 2 H+, proton [chloroplast] + 2 Reduced ferredoxin [chloroplast] + [GL0501] MGDG(18:1(9Z)/16:1(7Z)), prokaryotic [chloroplastMembrane] => 2 H2O, water [chloroplast] + 2 Oxidized ferredoxin [chloroplast] + [GL0501] MGDG(18:1(9Z)/16:2(7Z,10Z)), prokaryotic [chloroplastMembrane]
   Genes: ATShahdara_4G37920

16. omega-6 fatty acid desaturase, chloroplastic, EC 1.14.19.23
   O2, oxygen [chloroplast] + 2 H+, proton [chloroplast] + 2 Reduced ferredoxin [chloroplast] + [GL0501] MGDG(18:1(9Z)/16:2(7Z,10Z)), prokaryotic [chloroplastMembrane] => 2 H2O, water [chloroplast] + 2 Oxidized ferredoxin [chloroplast] + [GL0501] MGDG(18:2(9Z,12Z)/16:2(7Z,10Z)), prokaryotic [chloroplastMembrane]
   Genes: ATShahdara_4G37920

17. omega-6 fatty acid desaturase, chloroplastic, EC 1.14.19.23
   O2, oxygen [chloroplast] + 2 H+, proton [chloroplast] + 2 Reduced ferredoxin [chloroplast] + [GL0501] MGDG(16:0/16:1(7Z)) [chloroplastMembrane] => 2 H2O, water [chloroplast] + 2 Oxidized ferredoxin [chloroplast] + [GL0501] MGDG(16:0/16:2(7Z,10Z)) [chloroplastMembrane]
   Genes: ATShahdara_4G37920

18. sn-2 acyl-lipid omega-3 desaturase, chloroplastic, EC 1.14.19.35
   O2, oxygen [chloroplast] + 2 H+, proton [chloroplast] + 2 Reduced ferredoxin [chloroplast] + [GL0501] MGDG(16:0/16:2(7Z,10Z)) [chloroplastMembrane] => 2 H2O, water [chloroplast] + 2 Oxidized ferredoxin [chloroplast] + [GL0501] MGDG(16:0/16:3(7Z,10Z,13Z)) [chloroplastMembrane]
   Genes: ATShahdara_3G22600 or ATShahdara_5G14320
   Evidence: PMID 15545277

19. omega-6 fatty acid desaturase, chloroplastic, EC 1.14.19.23
   O2, oxygen [chloroplast] + 2 H+, proton [chloroplast] + 2 Reduced ferredoxin [chloroplast] + [GL0501] DGDG(18:1(9Z)/16:0), prokaryotic [chloroplastMembrane] => 2 H2O, water [chloroplast] + 2 Oxidized ferredoxin [chloroplast] + [GL0501] DGDG(18:2(9Z,12Z)/16:0), prokaryotic [chloroplastMembrane]
   Genes: ATShahdara_4G37920

20. sn-2 acyl-lipid omega-3 desaturase, chloroplastic, EC 1.14.19.35
   O2, oxygen [chloroplast] + 2 H+, proton [chloroplast] + 2 Reduced ferredoxin [chloroplast] + [GL0501] DGDG(18:2(9Z,12Z)/16:0), prokaryotic [chloroplastMembrane] => 2 H2O, water [chloroplast] + 2 Oxidized ferredoxin [chloroplast] + [GL0501] DGDG(18:3(9Z,12Z,15Z)/16:0), prokaryotic [chloroplastMembrane]
   Genes: ATShahdara_3G22600 or ATShahdara_5G14320
   Evidence: PMID 15545277

21. omega-6 fatty acid desaturase, chloroplastic, EC 1.14.19.23
   O2, oxygen [chloroplast] + 2 H+, proton [chloroplast] + 2 Reduced ferredoxin [chloroplast] + [GL0501] DGDG(18:1(9Z)/16:2(7Z,10Z)), prokaryotic [chloroplastMembrane] => 2 H2O, water [chloroplast] + 2 Oxidized ferredoxin [chloroplast] + [GL0501] DGDG(18:2(9Z,12Z)/16:2(7Z,10Z)), prokaryotic [chloroplastMembrane]
   Genes: ATShahdara_4G37920

22. sn-2 acyl-lipid omega-3 desaturase, chloroplastic, EC 1.14.19.35
   O2, oxygen [chloroplast] + 2 H+, proton [chloroplast] + 2 Reduced ferredoxin [chloroplast] + [GL0501] DGDG(18:2(9Z,12Z)/16:2(7Z,10Z)), prokaryotic [chloroplastMembrane] => 2 H2O, water [chloroplast] + 2 Oxidized ferredoxin [chloroplast] + [GL0501] DGDG(18:3(9Z,12Z,15Z)/16:2(7Z,10Z)), prokaryotic [chloroplastMembrane]
   Genes: ATShahdara_3G22600 or ATShahdara_5G14320
   Evidence: PMID 15545277

23. omega-6 fatty acid desaturase, chloroplastic, EC 1.14.19.23
   O2, oxygen [chloroplast] + 2 H+, proton [chloroplast] + 2 Reduced ferredoxin [chloroplast] + [GL0501] DGDG(16:1(7Z)/16:1(7Z)) [chloroplastMembrane] => 2 H2O, water [chloroplast] + 2 Oxidized ferredoxin [chloroplast] + [GL0501] DGDG(16:1(7Z)_16:2(7Z,10Z)) [chloroplastMembrane]
   Genes: ATShahdara_4G37920

24. omega-6 fatty acid desaturase, chloroplastic, EC 1.14.19.23
   O2, oxygen [chloroplast] + 2 H+, proton [chloroplast] + 2 Reduced ferredoxin [chloroplast] + [GL0501] DGDG(16:1(7Z)_16:2(7Z,10Z)) [chloroplastMembrane] => 2 H2O, water [chloroplast] + 2 Oxidized ferredoxin [chloroplast] + [GL0501] DGDG(16:2(7Z,10Z)/16:2(7Z,10Z)) [chloroplastMembrane]
   Genes: ATShahdara_4G37920

25. sn-2 acyl-lipid omega-3 desaturase, chloroplastic, EC 1.14.19.35
   O2, oxygen [chloroplast] + 2 H+, proton [chloroplast] + 2 Reduced ferredoxin [chloroplast] + [GL0501] DGDG(16:2(7Z,10Z)/16:2(7Z,10Z)) [chloroplastMembrane] => 2 H2O, water [chloroplast] + 2 Oxidized ferredoxin [chloroplast] + [GL0501] DGDG(16:2(7Z,10Z)/16:3(7Z,10Z,13Z)) [chloroplastMembrane]
   Genes: ATShahdara_3G22600 or ATShahdara_5G14320
   Evidence: PMID 15545277

26. sn-2 acyl-lipid omega-3 desaturase, chloroplastic, EC 1.14.19.35
   O2, oxygen [chloroplast] + 2 H+, proton [chloroplast] + 2 Reduced ferredoxin [chloroplast] + [GL0501] DGDG(18:2(9Z,12Z)/16:3(7Z,10Z,13Z)), prokaryotic [chloroplastMembrane] => 2 H2O, water [chloroplast] + 2 Oxidized ferredoxin [chloroplast] + [GL0501] DGDG(18:3(9Z,12Z,15Z)/16:3(7Z,10Z,13Z)), prokaryotic [chloroplastMembrane]
   Genes: ATShahdara_3G22600 or ATShahdara_5G14320
   Evidence: PMID 15545277